AGORA 1.03 Mogibacterium timidum ATCC 33093, a genome-scale metabolic model of Mogibacterium timidum ATCC 33093: subsystems with one or two reactions

beta-Alanine metabolism
1. Aminobutyraldehyde Dehydrogenase, EC 1.2.1.-, 1.2.1.19, 1.2.1.3
   4-Aminobutanal + H2O + NAD+ -> 4-Aminobutanoate + 2 H+ + NADH  (cytosol)
   Genes: g.212219.CDS.336
2. Aspartate 1-Decarboxylase, EC 4.1.1.11, 4.1.1.15
   L-aspartate(1-) + H+ -> beta-alanine + CO2  (cytosol)
   Genes: g.212219.CDS.158 or g.212219.CDS.36

Fatty acid oxidation
1. Acetyl Coenzyme A Acp Transacylase, EC 2.3.1.-, 2.3.1.179, 2.3.1.180
   acyl carrier protein + Acetyl-CoA <-> Acetyl-ACP + CoA  (cytosol)
2. Malonyl Coenzyme A-Acp Transacylase, EC 2.3.1.-, 2.3.1.0, 2.3.1.39
   acyl carrier protein + Malonyl-CoA <-> CoA + Malonyl-[acyl-carrier protein]  (cytosol)

Benzoate degradation
1. 4-carboxymuconolactone decarboxylase, EC 4.1.1.44
   2-Carboxy-2,5-dihydro-5-oxofuran-2-acetate + H+ -> 5-Oxo-4,5-dihydrofuran-2-acetate + CO2  (cytosol)
   Genes: g.212219.CDS.224 or g.212219.CDS.254

Nitrogen metabolism
1. Ferredoxin--nitrite reductase (EC 1.7.7.1)
   6 Oxidized ferredoxin + 4 H2O + 2 Ammonium <-> 6 Reduced ferredoxin + 4 H+ + 2 Nitrite  (cytosol)
   Genes: unknown gene
2. Nitrogenase
   16 ATP + 8 Reduced ferredoxin + 16 H2O + 2 Nitrogen -> 16 ADP + 8 Oxidized ferredoxin + 2 Hydrogen + 12 H+ + 4 Ammonium + 16 phosphate  (cytosol)
   Genes: g.212219.CDS.1644

Histidine metabolism
1. formimidoylglutamase, EC 3.5.3.8
   N-Formimidoyl-L-glutamate + H2O + H+ -> Formamide + L-glutamate(1-)  (cytosol)
   Genes: g.212219.CDS.1298
2. Histidinol-phosphate aminotransferase (EC 2.6.1.9)
   2-Oxoglutarate + L-Histidinol phosphate <-> L-glutamate(1-) + 3-(Imidazol-4-yl)-2-oxopropyl phosphate  (cytosol)
   Genes: (g.212219.CDS.1454 or g.212219.CDS.255) and unknown gene

Urea cycle
1. L-Glutamate 5-Semialdehyde Dehydratase (Spontaneous)
   L-Glutamate 5-semialdehyde -> 1-Pyrroline-5-carboxylate + H2O + H+  (cytosol)
   Genes: unknown gene
2. Ornithine Decarboxylase, EC 4.1.1.17
   H+ + Ornithine -> CO2 + Putrescine  (cytosol)
   Genes: g.212219.CDS.36

tRNA Charging
1. Glutamyl-tRNA synthetase, EC 6.1.1, 6.1.1.17, 6.1.1.24
   ATP + L-glutamate(1-) + tRNA (Glu) -> AMP + L-Glutamyl-tRNA(Glu) + Diphosphate  (cytosol)
   Genes: g.212219.CDS.489

Tetrahydrobiopterin metabolism
1. GTP Cyclohydrolase I, EC 3.5.4.16
   GTP + H2O -> 7,8-dihydroneopterin 3-triphosphate(4-) + Formate + H+  (cytosol)
   Genes: g.212219.CDS.1634 or g.212219.CDS.220

Miscellaneous
1. Carboxylic Acid Dissociation
   CO2 + H2O <-> H+ + Bicarbonate  (cytosol)
2. Inorganic Triphosphatase, EC 3.6.1.25
   H2O + triphosphate(5-) -> H+ + phosphate + Diphosphate  (cytosol)

Inositol phosphate metabolism
1. inositol 2 dehydrogenase, EC 1.1.1.18
   myo-inositol + NAD+ -> 2-Inosose + H+ + NADH  (cytosol)
   Genes: g.212219.CDS.705

Squalene and cholesterol synthesis
1. Isopentenyl-Diphosphate D-Isomerase, EC 5.3.3.2
   Isopentenyl diphosphate <-> Dimethylallyl diphosphate  (cytosol)
   Genes: unknown gene

Lipopolysaccharide biosynthesis
1. 3-deoxy-manno-octulosonate cytidylyltransferase, EC 2.7.7.38
   CTP + 3-Deoxy-D-manno-2-octulosonate -> CMP-3-deoxy-D-manno-octulosonate + Diphosphate  (cytosol)
   Genes: g.212219.CDS.1397

Taurine and hypotaurine metabolism
1. 3-Sulfoalanine Carboxy-Lyase, EC 4.1.1.15, 4.1.1.29
   L-cysteate(1-) + H+ -> CO2 + Taurine  (cytosol)
   Genes: g.212219.CDS.36

Oxidative phosphorylation
1. Inorganic Diphosphatase, EC 3.6.1.1
   H2O + Diphosphate -> H+ + 2 phosphate  (cytosol)
   Genes: g.212219.CDS.786 or g.212219.CDS.1202

Vitamin A metabolism
1. Retinol Dehydrogenase (All-Trans), EC 1.1.1.1, 1.1.1.105
   NAD+ + All-trans-Retinol <-> H+ + NADH + All-trans-Retinal  (cytosol)
   Genes: g.212219.CDS.5 or g.212219.CDS.350 or g.212219.CDS.1435

Lipoate metabolism
1. RE1944, EC 2.7.7.63, 6.3.1.20
   ATP + Lipoate <-> lipoyl-AMP(1-) + Diphosphate  (cytosol)
   Genes: g.212219.CDS.251

Selenoamino acid metabolism
1. Selenophosphate Synthase, EC 2.7.9.3
   ATP + H2O + Selenide -> AMP + phosphate + Selenophosphate  (cytosol)
   Genes: g.212219.CDS.618 or g.212219.CDS.673

ROS detoxification
1. hydrogen peroxide reductase (thioredoxin), EC 1.11.1.15, 1.11.1.16
   Hydrogen peroxide + Reduced thioredoxin -> 2 H2O + Oxidized thioredoxin  (cytosol)
   Genes: g.212219.CDS.1444

Others
1. Peptide-methionine thioredoxin-disulfide S-oxidoreductase
   H2O + Peptide-L-methionine + Oxidized thioredoxin <-> Peptide-L-methionine (R)-S-oxide + Reduced thioredoxin  (cytosol)
   Genes: g.212219.CDS.142

Sulfur metabolism
1. Thioredoxin reductase (EC 1.8.1.9)
   H+ + NADPH + Oxidized thioredoxin <-> NADP+ + Reduced thioredoxin  (cytosol)
   Genes: g.212219.CDS.792
2. Thiosulfate thiol sulfurtransferase
   2 Reduced glutathione + thiosulfate(2-) <-> Oxidized glutathione + Hydrogen sulfide + Sulfite  (cytosol)
   Genes: g.212219.CDS.1249 or g.212219.CDS.60 or g.212219.CDS.106

Pentose and glucuronate interconversions
1. UDPglucoseNAD+ oxidoreductase
   H2O + 2 NAD+ + UDPglucose <-> 3 H+ + 2 NADH + UDP-D-glucuronate  (cytosol)
   Genes: g.212219.CDS.260

Unassigned
1. ATP:(R)-Glycerate 3-Phosphotransferase Ec:2.7.1.31
   ATP + D-glycerate -> 3-Phospho-D-glycerate + ADP + H+  (cytosol)
   Genes: g.212219.CDS.337

Bile acid synthesis
1. Alcohol Dehydrogenase Bile Acid Biosynthesis
   NAD+ + 5beta-cholestane-3alpha,7alpha,26-triol <-> H+ + NADH + 3alpha,7alpha-dihydroxy-5beta-cholestan-26-al  (cytosol)
   Genes: g.212219.CDS.350 or g.212219.CDS.1435 or g.212219.CDS.5